Organism: Rattus norvegicus
Category: Metabolic

## Description
A triglyceride (TG, triacylglycerol, TAG, or triacylglyceride) is an ester derived from glycerol and three fatty acids. Triglycerides are the main constituents of body fat in humans and other animals, as well as vegetable fat. They are also present in the blood to enable the bidirectional transference of adipose fat and blood glucose from the liver, and are a major component of human skin oils (Wikipedia). De novo biosynthesis of triglycerides is also known as the phosphatidic acid pathway, and it is mainly associated with the liver and adipose tissue. All membrane-localized enzymes are coloured dark green in the image. First, dihydroxyacetone phosphate (or glycerone phosphate) from glycolysis is used by the cytosolic enzyme glycerol-3-phosphate dehydrogenase [NAD(+)] to synthesize sn-glycerol 3-phosphate. Second, the mitochondrial outer membrane enzyme glycerol-3-phosphate acyltransferase esterifies an acyl-group to the sn-1 position of sn-glycerol 3-phosphate to form 1-acyl-sn-glycerol 3-phosphate (lysophosphatidic acid or LPA). The next three steps are localized to the endoplasmic reticulum membrane. The enzyme 1-acyl-sn-glycerol-3-phosphate acyltransferase converts LPA into phosphatidic acid (1,2-diacyl-sn-glycerol 3-phosphate) by esterifying an acyl-group to the sn-2 position of the glycerol backbone. Next, magnesium-dependent phosphatidate phosphatase catalyzes the conversion of phosphatidic acid into diacylglycerol. Last, the enzyme diacylglycerol O-acyltransferase synthesizes triacylglycerol from diacylglycerol and a fatty acyl-CoA.

## Steps
1. NADH + Dihydroxyacetone phosphate + Hydrogen Ion => NAD + Glycerol 3-phosphate; catalyst: Glycerol-3-phosphate dehydrogenase [NAD(+)], cytoplasmic (Gpd1l)
2. Isoeicosanoyl-CoA + Glycerol 3-phosphate => Coenzyme A + LPA(i-20:0/0:0); catalyst: Glycerol-3-phosphate acyltransferase 2, mitochondrial (Gpat2)
3. Transport: LPA(i-20:0/0:0) [Mitochondrial Outer Membrane] => LPA(i-20:0/0:0) [Endoplasmic Reticulum Membrane]
4. LPA(i-20:0/0:0) + Stearoyl-CoA => Coenzyme A + PA(i-20:0/18:0); catalyst: 1-acylglycerol-3-phosphate O-acyltransferase 1
5. PA(i-20:0/18:0) + Water => DG(i-20:0/18:0/0:0) + Phosphate; catalyst: Lipin 2
6. DG(i-20:0/18:0/0:0) + Isotridecanoyl-CoA => Coenzyme A + TG(i-20:0/18:0/i-13:0); catalyst: Diacylglycerol O-acyltransferase (Dgat1)

## Linked pathways
Glycolysis via Dihydroxyacetone phosphate

## Proteins
Glycerol-3-phosphate dehydrogenase [NAD(+)] (Gpd1l, D3ZAP9); Glycerol-3-phosphate acyltransferase 2, mitochondrial (Gpat2, D3ZI76); 1-acylglycerol-3-phosphate O-acyltransferase 1; Lipin 2; Diacylglycerol O-acyltransferase 1 (Dgat1, Q9ERM3)

## Metabolites
Coenzyme A; DG(i-20:0/18:0/0:0); Dihydroxyacetone phosphate; Glycerol 3-phosphate; Hydrogen Ion; Isoeicosanoyl-CoA; Isotridecanoyl-CoA; LPA(i-20:0/0:0); NAD; NADH; PA(i-20:0/18:0); Phosphate; Stearoyl-CoA; TG(i-20:0/18:0/i-13:0); Water

Pathway: De Novo Triacylglycerol Biosynthesis TG(i-20:0/18:0/i-13:0) (SMP0107425, PW108466)